Path2Models BMID000000140602: genome-scale metabolic model of Burkholderia gladioli (strain BSR3)
Generated automatically from KEGG and MetaCyc with the SuBliMinaL Toolbox for the Path2Models project (PMID 24180668). The file also holds 2384 placeholder transport steps without genes, one for each metabolite, which are not listed.

The model has 2494 reactions, 4703 metabolites and 2511 genes. Metabolites by compartment: intracellular 2335, extracellular 2335, biomass 33.
The model assigns no subsystems; reactions are grouped by the KEGG pathway of their KEGG reaction, so a group may be only a fragment of its pathway. Arrows are two-way because the pipeline did not curate directions.

Subsystems (reactions, genes):
- Reactions with no subsystem: 966, 893
- Purine metabolism: 106, 145
- Arginine and proline metabolism: 70, 157
- Pyrimidine metabolism: 66, 77
- Porphyrin and chlorophyll metabolism: 56, 76
- Pyruvate metabolism: 48, 138
- Glycine, serine and threonine metabolism: 47, 110
- Glycolysis / Gluconeogenesis: 42, 117
- Glyoxylate and dicarboxylate metabolism: 42, 121
- Cysteine and methionine metabolism: 41, 62
- Fatty acid degradation: 36, 92
- Amino sugar and nucleotide sugar metabolism: 35, 70
- Pentose phosphate pathway: 34, 62
- Benzoate degradation: 34, 102
- Alanine, aspartate and glutamate metabolism: 34, 76
- Methane metabolism: 33, 86
- Valine, leucine and isoleucine degradation: 33, 63
- Phenylalanine, tyrosine and tryptophan biosynthesis: 33, 61
- Carbon fixation pathways in prokaryotes: 31, 105
- Ubiquinone and other terpenoid-quinone biosynthesis: 31, 31
- Butanoate metabolism: 30, 88
- Fatty acid biosynthesis: 29, 36
- Glycerophospholipid metabolism: 29, 45
- Propanoate metabolism: 28, 61
- Phenylalanine metabolism: 28, 104
- Starch and sucrose metabolism: 27, 47
- Aminoacyl-tRNA biosynthesis: 27, 61
- Folate biosynthesis: 27, 30
- Citrate cycle (TCA cycle): 26, 58
- Tryptophan metabolism: 26, 78
- Tyrosine metabolism: 26, 62
- Fatty acid elongation: 25, 32
- One carbon pool by folate: 25, 32
- Fructose and mannose metabolism: 24, 37
- Aminobenzoate degradation: 24, 45
- Valine, leucine and isoleucine biosynthesis: 24, 43
- Terpenoid backbone biosynthesis: 23, 30
- Pantothenate and CoA biosynthesis: 23, 66
- Chlorocyclohexane and chlorobenzene degradation: 22, 30
- Nicotinate and nicotinamide metabolism: 22, 44
- Nitrogen metabolism: 21, 55
- Histidine metabolism: 20, 57
- Carbon fixation in photosynthetic organisms: 19, 41
- Glutathione metabolism: 19, 55
- Lipopolysaccharide biosynthesis: 18, 31
- Vitamin B6 metabolism: 18, 15
- Lysine biosynthesis: 17, 48
- Inositol phosphate metabolism: 16, 27
- Galactose metabolism: 15, 25
- Ascorbate and aldarate metabolism: 15, 30
- Sulfur metabolism: 15, 30
- Peptidoglycan biosynthesis: 15, 23
- Biotin metabolism: 15, 25
- beta-Alanine metabolism: 14, 33
- Cyanoamino acid metabolism: 14, 26
- Riboflavin metabolism: 14, 31
- Glycerolipid metabolism: 13, 29
- Pentose and glucuronate interconversions: 12, 37
- Lysine degradation: 12, 44
- Toluene degradation: 12, 27
- Styrene degradation: 11, 33
- Thiamine metabolism: 11, 17
- Biosynthesis of unsaturated fatty acids: 10, 33
- Selenocompound metabolism: 10, 18
- Streptomycin biosynthesis: 10, 23
- Steroid degradation: 10, 3
- Chloroalkane and chloroalkene degradation: 9, 31
- alpha-Linolenic acid metabolism: 9, 21
- Steroid hormone biosynthesis: 9, 3
- Dioxin degradation: 8, 34
- Taurine and hypotaurine metabolism: 7, 16
- D-Glutamine and D-glutamate metabolism: 7, 22
- Xylene degradation: 7, 34
- Bisphenol degradation: 7, 7
- Atrazine degradation: 6, 14
- C5-Branched dibasic acid metabolism: 6, 17
- Polycyclic aromatic hydrocarbon degradation: 6, 10
- Fluorobenzoate degradation: 6, 7
- Phosphonate and phosphinate metabolism: 6, 12
- Naphthalene degradation: 6, 8
- Limonene and pinene degradation: 6, 16
- Sesquiterpenoid and triterpenoid biosynthesis: 6, 7
- Phenylpropanoid biosynthesis: 6, 3
- Synthesis and degradation of ketone bodies: 5, 19
- Geraniol degradation: 5, 14
- Penicillin and cephalosporin biosynthesis: 5, 7
- Carotenoid biosynthesis: 5, 7
- Tropane, piperidine and pyridine alkaloid biosynthesis: 4, 13
- Caprolactam degradation: 4, 14
- Furfural degradation: 4, 1
- Polyketide sugar unit biosynthesis: 4, 15
- Arachidonic acid metabolism: 4, 12
- Lipoic acid metabolism: 4, 2
- Glucosinolate biosynthesis: 3, 5
- D-Arginine and D-ornithine metabolism: 3, 1
- D-Alanine metabolism: 3, 7
- Butirosin and neomycin biosynthesis: 3, 14
- Biosynthesis of vancomycin group antibiotics: 3, 6
- Sphingolipid metabolism: 3, 3
- Nitrotoluene degradation: 3, 2
- Steroid biosynthesis: 3, 3
- Primary bile acid biosynthesis: 3, 1
- Retinol metabolism: 3, 7
- Biosynthesis of siderophore group nonribosomal peptides: 3, 2
- Tetracycline biosynthesis: 2, 6
- Biosynthesis of type II polyketide products: 2, 10
- Novobiocin biosynthesis: 2, 9
- Isoquinoline alkaloid biosynthesis: 2, 6
- Ethylbenzene degradation: 2, 6
- Ether lipid metabolism: 2, 5
- Glycosphingolipid biosynthesis - ganglio series: 2, 2
- Glycosaminoglycan degradation: 2, 2
- Aflatoxin biosynthesis: 1, 5
- Benzoxazinoid biosynthesis: 1, 2
- Zeatin biosynthesis: 1, 1
- N-Glycan biosynthesis: 1, 1
- Stilbenoid, diarylheptanoid and gingerol biosynthesis: 1, 3
- Biosynthesis of ansamycins: 1, 2
- Brassinosteroid biosynthesis: 1, 1
- Insect hormone biosynthesis: 1, 0
- Drug metabolism - other enzymes: 1, 1
- Linoleic acid metabolism: 1, 9

Biomass reaction BIOMASS_REACTION: glycine + L-tyrosine zwitterion + L-aspartate(1-) + L-lysinium(1+) + L-threonine zwitterion + L-isoleucine zwitterion + L-leucine zwitterion + L-valine zwitterion + L-argininium(1+) + L-asparagine zwitterion + glutamate(1-) + L-glutamine zwitterion + L-proline + L-histidine zwitterion + L-alanine zwitterion + L-serine + L-cysteine zwitterion + L-methionine zwitterion + L-phenylalanine + L-tryptophan zwitterion + AMP + GMP(3-) + CMP + UMP(2-) + dAMP + dGMP(2-) + dCMP(2-) + dTMP + glycogen + ATP => ADP + phosphate + biomass